1112856.4 (emmamglass/PATHGENN), a genome-scale metabolic model of Mycoplasmoides pneumoniae 309: subsystems with one or two reactions
The model file names no subsystems; reactions are grouped by the subsystem or pathway that their identifiers have in BiGG, VMH, KEGG or MetaCyc, so a group may be only a fragment of its pathway.
Gene identifiers with a prefix, such as mpm:MPNA5330, appear to be sequence matches in KEGG and can belong to other species.

Taurine and hypotaurine metabolism
1. Acetate Kinase (Ec:2.7.2.1), EC 2.7.2.15
   Acetate + ATP <=> Acetylphosphate + ADP  (cytosol)
   Genes: mpm:MPNA5330
2. Acetyl-Coa:Phosphate Acetyltransferase, EC 2.3.1.8
   Phosphate + Acetyl-CoA <=> CoA + Acetylphosphate  (cytosol)
   Genes: mpm:MPNA4280

Pyruvate metabolism
1. Glyoxalase Ii, EC 3.1.2.6
   (R)-S-Lactoylglutathione + H2O <=> GSH + D-Lactate + H+  (cytosol)
   Genes: haxi:HAALTHF_35130n
2. NTP:pyruvate O2-phosphotransferase, EC 2.7.1.40
   NTP + Pyruvate <=> NDP + Phosphoenolpyruvate + H+  (cytosol)
   Genes: mpn:MPN303

Sulfur metabolism
1. 3'-Phospho-5'-Adenylyl Sulfate 3'-Phosphohydrolase, EC 3.1.3.7
   3-phosphoadenylylsulfate + H2O => APS + Phosphate  (cytosol)
   Genes: mpn:MPN549 or mpn:MPN140
2. Methanethiol:oxygen oxidoreductase, EC 1.8.3.4
   H2O + O2 + MTTL => H2O2 + Formaldehyde + H+ + H2S  (cytosol)

molybdenum cofactor biosynthesis
1. Adenylyl-Molybdopterin:Molybdate Molybdate Transferase (Amp-Forming), EC 2.10.1.1
   Molybdate + 5'-O-{[({[(5aR,8R,9aR)-2-amino-4-oxo-6-sulfanyl-7-sulfido-3,5,5a,8,9a,10-hexahydro-4H-pyrano[3,2-g]pteridin-8-yl]methoxy}phosphinato)oxy]phosphinato}adenosine + H+ <=> Mo-molybdopterin + H2O + AMP  (cytosol)
   Genes: iva:Isova_2221 or aai:AARI_04680

Porphyrin and chlorophyll metabolism
1. Anaerobic Cobalt Chelatase, EC 4.99.1.3
   Co2+ + Sirohydrochlorin <=> Cobalt-precorrin 2 + 2 H+  (cytosol)
   Genes: kal:KALB_1452
2. S-Adenosyl-L-Methionine:Cobalt-Precorrin-5B (C1)-Methyltransferase, EC 2.1.1.195
   Cobalt-precorrin 5B + S-Adenosyl-L-methionine <=> S-Adenosyl-homocysteine + Cobalt-precorrin 6 + H+  (cytosol)
   Genes: pth:PTH_0951

Terpenoid backbone biosynthesis
1. 2-C-methyl-D-erythritol 2,4-cyclodiphosphate synthase, EC 4.6.1.12
   CMP + 2-C-methyl-D-erythritol2-4-cyclodiphosphate => 2-phospho-4--cytidine5-diphospho-2-C-methyl-D-erythritol  (cytosol)
   Genes: tta:Theth_0375

Biosynthesis of ansamycins
1. 1-deoxy-1-imino-D-erythrose 4-phosphate synthase, EC 2.2.1.1
   ribose-5-phosphate + Aminofructose 6-phosphate <=> Iminoerythrose 4-phosphate + Sedoheptulose7-phosphate  (cytosol)
   Genes: mpm:MPNA0820

Carbon fixation in photosynthetic organisms
1. Transketolase, Putative, EC 2.2.1.1
   D-fructose-6-phosphate + Glyceraldehyde3-phosphate <=> D-Erythrose4-phosphate + D-Xylulose5-phosphate  (cytosol)
   Genes: mpm:MPNA0820
2. Sedoheptulose 1,7-Bisphosphate D-Glyceraldehyde-3-Phosphate-Lyase, EC 4.1.2.-, 4.1.2.13
   Glycerone-phosphate + D-Erythrose4-phosphate <=> Sedoheptulose 1,7-bisphosphate  (cytosol)
   Genes: mpm:MPNA0250

Starch and sucrose metabolism
1. Protein-N(pai)-phosphohistidine:sugar N(pai)-phosphotransferase, EC 2.7.1.69
   Maltose + Protein N-pros-phosphohistidine <=> maltose-6-phosphate + Protein histidine  (cytosol)
   Genes: sply:Q5A_010075

Sphingolipid metabolism
1. Acylneuraminyl hydrolase, EC 3.2.1.18
   Cerebroside + 5-acetamido-3,5-dideoxy-D-glycero-beta-D-galacto-non-2-ulopyranosonate <=> GM4 + H2O  (cytosol)
   Genes: bbp:BBPR_1793

Aminoacyl-tRNA biosynthesis
1. Glu-Trna(Gln):L-Glutamine Amido-Ligase(Adp-Forming), EC 6.3.5.7
   L-Glutamine + Glu-tRNA(Gln) + H2O + ATP <=> Gln-tRNA(Gln) + ADP + Phosphate + L-Glutamate + H+  (cytosol)
   Genes: mpn:MPN238 or mpn:MPN237 or dsa:Desal_1564
2. Asp-tRNA(Asn):L-glutamine amido-ligase (ADP-forming), EC 6.3.5.6
   Asn-tRNA(Asn) + ADP + Phosphate + L-Glutamate + 2 H+ <=> Asp-tRNA(Asn) + H2O + ATP + L-Glutamine  (cytosol)
   Genes: mpn:MPN238 or mpn:MPN237 or dsa:Desal_1564

Fatty Acid Degradation
1. Probable Enoyl-Coa Hydratase/Isomerase, EC 4.2.1.-, 4.2.1.17, 4.2.1.55
   Crotonyl-CoA + H2O <=> (S)-3-Hydroxybutyryl-CoA  (cytosol)
   Genes: dex:HWD60_13890
2. primary_alcohol:NAD+ oxidoreductase, EC 1.1.1.1, 1.1.1.71
   1-Alcohol + NAD <=> RCHO + NADH + H+  (cytosol)
   Genes: phb:HYN04_09505

beta-Alanine metabolism
1. 3-Hydroxypropionyl-CoA hydro-lyase, EC 4.2.1.116, 4.2.1.17
   3-Hydroxypropanoyl-CoA <=> Acrylyl-CoA + H2O  (cytosol)
   Genes: dex:HWD60_13890

unsaturated, even numbered fatty acid beta-oxidation
1. Atech2, EC 4.2.1.119, 4.2.1.17, 4.2.1.55
   3-Hydroxybutanoyl-CoA <=> H2O + Crotonyl-CoA  (cytosol)
   Genes: dex:HWD60_13890

Ubiquinone and other terpenoid-quinone biosynthesis
1. Nadh:Menaquinone Oxidoreductase, EC 1.6.5.2
   mql7 + NADH + H+ <=> Menaquinol + NAD  (cytosol)
   Genes: smd:Smed_3499
2. Tyrosine Transaminase, EC 2.6.1.1, 2.6.1.5, 2.6.1.57
   2-Oxoglutarate + L-Tyrosine <=> p-hydroxyphenylpyruvate + L-Glutamate  (cytosol)
   Genes: mdv:C5Q96_00430

Phenylalanine, tyrosine and tryptophan biosynthesis
1. ANPRT, EC 2.4.2.18
   Anthranilate + PRPP => N-5-phosphoribosyl-anthranilate + PPi + H+  (cytosol)
   Genes: daa:AKL17_1428
2. L-arogenate:2-oxoglutarate aminotransferase, EC 2.6.1.57, 2.6.1.78
   Oxaloacetate + Pretyrosine <=> L-Aspartate + Prephenate  (cytosol)
   Genes: mdv:C5Q96_00430

Citrate cycle (TCA cycle)
1. Complex_II, EC 1.3.5.1
   Succinate + Q <=> Fumarate + QH2  (cytosol)
   Genes: lpl:lp_3491
2. Succinate:CoA ligase (ADP-forming), EC 6.2.1.5
   ATP + CoA + Succinate <=> ADP + Phosphate + Succinyl-CoA  (cytosol)

N-Glycan biosynthesis
1. GDPmannose:dolichyl-phosphate O-beta-D-mannosyltransferase, EC 2.4.1.83
   GDP-mannose + Dolichyl phosphate + H+ <=> Dolichyl phosphate D-mannose + GDP  (cytosol)
   Genes: nir:NSED_09940

glycerol degradation V
1. Phosphoenolpyruvate:glycerone phosphotransferase, EC 2.7.1.121
   Glycerone + Phosphoenolpyruvate => Pyruvate + Glycerone-phosphate  (cytosol)
   Genes: amy:ADJ76_02425

Ascorbate and aldarate metabolism
1. rxn07486, EC 2.7.1.69
   L-Ascorbate + Protein N-pros-phosphohistidine <=> L-Ascorbate 6-phosphate + Protein histidine  (cytosol)
   Genes: mpm:MPNA4950 or mpn:MPN496 or mpn:MPN494

Peptidoglycan biosynthesis
1. Udp-N-Acetylmuramoyl-L-Alanyl-D-Glutamyl-L-Lysine:Alanyl-D-Alanine Ligase (Adp-Forming), EC 6.3.2.10
   UDP-N-acetylmuramoyl-L-alanyl-D-glutamyl-L-lysine + ATP + Ala-Ala <=> UDP-N-acetylmuramoyl-L-alanyl-D-glutamyl-L-lysyl-D-alanyl-D-alanine + ADP + Phosphate + H+  (cytosol)
   Genes: thu:AC731_011185

pyruvate fermentation to acetate and lactate I
1. Pyruvate Dehydrogenase, EC 1.2.1.-, 1.2.1.M10, 1.2.4.1
   NAD + CoA + Pyruvate <=> CO2 + NADH + Acetyl-CoA  (cytosol)
   Genes: mpn:MPN391 or mpn:MPN392 or mpn:MPN393 or mpm:MPNA3900

Aminobenzoate degradation
1. vanillin:NAD oxidoreductase, EC 1.2.1.67
   Vanillin + H2O + NAD <=> Vanillate + NADH + 2 H+  (cytosol)
   Genes: pstg:E8M01_18255
2. Acylamide aminohydrolase, EC 3.5.1.4
   Benzamide + H2O => Benzoate + NH3  (cytosol)
   Genes: lagg:B0E33_10030

Styrene degradation
1. Acrylamidase, EC 3.5.1.4
   Acrylamide + H2O => Acrylate + NH3  (cytosol)
   Genes: lagg:B0E33_10030

Tryptophan metabolism
1. Indole Acetamide Hydrolase, EC 3.5.1.4
   Indole-3-acetamide + H2O => Indoleacetate + NH3  (cytosol)
   Genes: lagg:B0E33_10030

Glyoxylate and dicarboxylate metabolism
1. Aminomethyltransferase, EC 1.4.4.2, 1.8.1.4, 2.1.2.10
   NAD + Glycine + Tetrahydrofolate <=> NADH + CO2 + NH3 + 5-10-Methylenetetrahydrofolate  (cytosol)
   Genes: mpm:MPNA3900
2. Isocitrate Glyoxylate-Lyase (Succinate-Forming), EC 4.1.3.1
   Isocitrate <=> Succinate + Glyoxalate  (cytosol)

superpathway of cytosolic glycolysis (plants), pyruvate dehydrogenase and TCA cycle
1. 2-Oxoglutarate dehydrogenase complex, EC 1.2.1.M9, 1.2.4.2, 1.8.1.4
   NAD + CoA + 2-Oxoglutarate <=> Succinyl-CoA + NADH + CO2  (cytosol)
   Genes: mpm:MPNA3900

Metabolism of xenobiotics by cytochrome P450
1. Trichloroethanol:NAD+ oxidoreductase, EC 1.1.1.1
   Chloral hydrate + NADH + H+ <=> Trichloroethanol + H2O + NAD  (cytosol)
   Genes: phb:HYN04_09505

Chloroalkane and chloroalkene degradation
1. cis-3-Chloro-2-propene-1-ol:NAD+ oxidoreductase, EC 1.1.1.1
   cis-3-Chloro-2-propene-1-ol + NAD <=> cis-3-Chloroallyl aldehyde + NADH + H+  (cytosol)
   Genes: phb:HYN04_09505
2. Formaldehyde dehydrogenase, EC 1.2.1.46
   Formaldehyde + H2O + NAD <=> Formate + NADH + 2 H+  (cytosol)
   Genes: strd:NI25_19920

Naphthalene degradation
1. Alcohol:Nad+ Oxidoreductase, EC 1.1.1.1
   (2-Naphthyl)methanol + NAD <=> 2-Naphthaldehyde + NADH + H+  (cytosol)
   Genes: phb:HYN04_09505
2. 1-Hydroxymethylnaphthalene:Nad+ Oxidoreductase, EC 1.1.1.1
   1-Naphthalenemethanol + NAD <=> 1-Naphthaldehyde + NADH + H+  (cytosol)
   Genes: phb:HYN04_09505

Tyrosine metabolism
1. 3,4-Dihydroxyphenylglycolaldehyde Reductase, EC 1.1.1.1
   3,4-Dihydroxymandelaldehyde + NADH + H+ <=> 3,4-Dihydroxyphenylethyleneglycol + NAD  (cytosol)
   Genes: phb:HYN04_09505
2. 4-Hydroxyphenylpyruvate:oxygen oxidoreductase (decarboxylating), EC 1.2.3.13
   2 p-hydroxyphenylpyruvate + O2 => 2 4-Hydroxyphenylacetate + 2 CO2  (cytosol)

Retinol metabolism
1. Retinol Dehydrogenase, EC 1.1.1.1, 1.1.1.105
   Retinol + NAD <=> Retinal + NADH + H+  (cytosol)
   Genes: phb:HYN04_09505

Vitamin B6 metabolism
1. pyridoxine 5'-phosphate synthase, EC 2.6.99.2
   3-Amino-2-oxopropyl phosphate + 1-deoxy-D-xylulose5-phosphate => Pyridoxine phosphate + 2 H2O + Phosphate + H+  (cytosol)
   Genes: tmai:FVE67_08010

Lipoic acid metabolism
1. ATP:lipoate adenylyltransferase, EC 2.7.7.63
   (R)-Lipoic acid + ATP => PPi + Lipoyl-AMP  (cytosol)
   Genes: mpm:MPNA3890
2. rxn07585, EC 2.7.7.63
   Lipoyl-AMP + Apoprotein <=> Protein N6-(lipoyl)lysine + AMP + 2 H+  (cytosol)
   Genes: mpm:MPNA3890

Nitrogen metabolism
1. ATP:carbamate phosphotransferase, EC 2.7.2.2
   Carbamate + ATP <=> ADP + Carbamoylphosphate  (cytosol)
   Genes: mpn:MPN307 or haxi:HAALTHF_04080n

Alanine, aspartate and glutamate metabolism
1. GLUN, EC 3.5.1.2, 3.5.1.38, 6.3.5.4
   H2O + L-Glutamine => NH3 + L-Glutamate  (cytosol)
   Genes: haxi:HAALTHF_04080n
2. (S)-1-Pyrroline-5-Carboxylate:Nad+ Oxidoreductase, EC 1.5.1.12
   1-Pyrroline-5-carboxylate + 2 H2O + NAD <=> NADH + L-Glutamate + H+  (cytosol)

L-lysine degradation XI (mammalian)
1. L-Alpha-Aminoadipate Delta-Semialdehyde:Nad+ Oxidoreductase, EC 1.2.1.31
   Allysine + NAD(P)+ + H2O <=> L-2-Aminoadipate + NADH-P-OR-NOP + 2 H+  (cytosol)

oxalate degradation I
1. rxn45616_c, EC 1.2.7.10
   Oxalate + 2 Oxidized-ferredoxins <=> 2 Reduced-ferredoxins + 2 CO2  (cytosol)

Bisphenol degradation
1. aryl-ester hydrolase, EC 3.1.1.-, 3.1.1.2
   4-Hydroxyphenylacetate + H2O <=> Quinol + Acetate  (cytosol)

archaetidylserine and archaetidylethanolamine biosynthesis
1. rxn45744_c
   (2S)-2,3-bis{[(3R,7R,11R)-3,7,11,15-tetramethylhexadecyl]oxy}propyl phosphate + 16 Oxidized-ferredoxins <=> 2,3-Bis-O-(geranylgeranyl)glycerol 1-phosphate + 16 H+ + 16 Reduced-ferredoxins  (cytosol)
2. rxn46348_c, EC 1.3.1.101
   8 NAD(P)+ + (2S)-2,3-bis{[(3R,7R,11R)-3,7,11,15-tetramethylhexadecyl]oxy}propyl phosphate <=> 8 H+ + 2,3-Bis-O-(geranylgeranyl)glycerol 1-phosphate + 8 NADH-P-OR-NOP  (cytosol)

superpathway of phospholipid biosynthesis I (bacteria)
1. Acyl-Coa:Sn-Glycerol-3-Phosphate 1-O-Acyltransferase, EC 2.3.1.15
   strcoa + Glycerol-3-phosphate <=> 1-octadecanoyl-sn-glycerol 3-phosphate + CoA  (cytosol)

hydrogen production I
1. bifurcating [FeFe] hydrogenase, EC 1.12.1.4
   2 H2 + NAD + 2 Oxidized-ferredoxins <=> NADH + 3 H+ + 2 Reduced-ferredoxins  (cytosol)

nitrogen fixation II (flavodoxin)
1. Reduced Flavodoxin:Dinitrogen Oxidoreductase (Atp-Hydrolysing), EC 1.19.6.1
   N2 + 6 Reduced-flavodoxins + H2O + ATP + 7 H+ <=> 6 Oxidized-flavodoxins + ADP + Phosphate + 2 NH3  (cytosol)
2. rxn46323_c, EC 1.19.6.1
   16 H2O + 16 ATP + N2 + 4 Reduced-flavodoxins <=> 16 ADP + 16 Phosphate + 2 NH3 + 6 H+ + H2 + 4 Oxidized-flavodoxins  (cytosol)

nitrite-dependent anaerobic methane oxidation
1. R09996
   2 NO <=> O2 + N2  (cytosol)

L-methionine biosynthesis IV (archaea)
1. rxn41427_c, EC 2.8.1.m
   3 H+ + H2S + L-Aspartate4-semialdehyde + 2 Reduced-ferredoxins <=> Homocysteine + H2O + 2 Oxidized-ferredoxins  (cytosol)

formaldehyde assimilation I (serine pathway)
1. RXN-2802
   2 H2O + Acetyl-CoA => Glyoxalate + CoA + 5 H+  (cytosol)

4-aminophenol degradation
1. benzene-1,4-diol synthase, EC 3.5.4.-
   H2O + H+ + p-Aminophenol <=> NH3 + Quinol  (cytosol)

superpathay of heme b biosynthesis from glutamate
1. HemG, EC 1.3.3.4
   3 O2 + ProtoporphyrinogenIX <=> 3 H2O2 + Protoporphyrin  (cytosol)

iron reduction and absorption
1. RXN-9458.ce
   2 Fe2+ [extracellular] <=> 2 Fe2+ [cytosol]

Streptomycin biosynthesis
1. Alpha-D-Glucose 1,6-Phosphomutase, EC 5.4.2.2
   Glucose-1-phosphate <=> beta-D-Glucose 6-phosphate  (cytosol)

L-lysine degradation IX
1. L-Lysine:Pyruvate Aminotransferase
   Pyruvate + L-Lysine <=> L-Alanine + Allysine  (cytosol)